EMBL GEMs Terrisporobacter glycolicus ATCC 14880 DSM 1288: Lysine biosynthesis
Organism: Terrisporobacter glycolicus ATCC 14880 DSM 1288
3 reactions and 2 genes.
The model file names no subsystems; reactions are grouped by the subsystem or pathway that their identifiers have in BiGG, VMH, KEGG or MetaCyc, so a group may be only a fragment of its pathway.

reaction | equation | compartment | EC | gene rule | PMID
THPAT: L-2,3,4,5-tetrahydrodipicolinate N2-acetyltransferase | Acetyl-CoA + H2O + 2,3,4,5-Tetrahydrodipicolinate → CoA + N-Acetyl-L-2-amino-6-oxopimelate | cytosol | 2.3.1.89 | WP_018591786.1 | -
ADAPAT: E N-acetyl-L,L-diaminopimelate aminotransferase | L-Glutamate + N-Acetyl-L-2-amino-6-oxopimelate ⇌ 2-Oxoglutarate + N6-Acetyl-LL-2,6-diaminoheptanedioate | cytosol | 2.6.1.- | - | -
DAPDA: N-acetyl-L,L-diaminopimelate deacetylase | H2O + N6-Acetyl-LL-2,6-diaminoheptanedioate ⇌ LL-2,6-Diaminoheptanedioate + Acetate | cytosol | 3.5.1.47 | WP_018589938.1 | -

Genes: WP_018589938.1, WP_018591786.1